Path2Models BMID000000140542: Glycerophospholipid metabolism
Organism: Bacillus atrophaeus (strain 1942)
23 reactions and 37 genes.
The model assigns no subsystems; reactions are grouped by the KEGG pathway of their KEGG reaction, so a group may be only a fragment of its pathway. Arrows are two-way because the pipeline did not curate directions.

- H(+) + CMP + 3-sn-phosphatidyl-L-serine <=> a CDP-diacylglycerol + L-serine in the intracellular. CDP-diacylglycerol:L-serine 3-phosphatidyltransferase (EC 2.7.8.8), encoded by BATR1942_19770 or MetaCyc_GHTA_3997_MONOMER.
- H(+) + diphosphate(3-) + a CDP-diacylglycerol <=> H(+) + a 1,2-diacylglycerol-3-phosphate + CTP(3-) in the intracellular. CTP:phosphatidate cytidyltransferase (EC 2.7.7.41), encoded by BATR1942_06070 or MetaCyc_GHTA_1235_MONOMER.
- a 1,2-diacylglycerol-3-phosphate + CoA <=> 1-acyl-sn-glycerol 3-phosphate + acyl-CoA in the intracellular. acyl-CoA:1-acyl-sn-glycerol-3-phosphate 2-O-acyltransferase (EC 2.3.1.51), encoded by BATR1942_02390 or BATR1942_08750 or MetaCyc_GHTA_500_MONOMER.
- CoA + 1-acyl-sn-glycerol 3-phosphate <=> acyl-CoA + sn-glycerol 3-phosphate(2-) in the intracellular. acyl-CoA:sn-glycerol-3-phosphate 1-O-acyltransferase (EC 2.3.1.15), encoded by BATR1942_05740 or BATR1942_07070 or MetaCyc_GHTA_1169_MONOMER or MetaCyc_GHTA_1433_MONOMER.
- H2O + sn-glycero-3-phosphoethanolamine zwitterion <=> H(+) + ethanolamine + sn-glycerol 3-phosphate(2-) in the intracellular. sn-Glycero-3-phosphoethanolamine glycerophosphohydrolase (EC 3.1.4.2, 3.1.4.46), encoded by BATR1942_02435 or BATR1942_08010 or BATR1942_10395 or BATR1942_19670.
- ethanolamine + 3-sn-phosphatidyl-L-serine <=> sn-glycero-3-phosphoethanolamine zwitterion + L-serine in the intracellular. L-1-phosphatidylethanolamine:L-serine phosphatidyltransferase (EC 2.7.8.29), encoded by BATR1942_19780.
- H2O + 1-acyl-sn-glycero-3-phosphoethanolamine <=> H(+) + sn-glycero-3-phosphoethanolamine zwitterion + fatty acid anion in the intracellular. 1-Acyl-sn-glycero-3-phosphoethanolamine aldehydohydrolase (EC 3.1.1.5), encoded by BATR1942_13040.
- H2O + 2-acyl-sn-glycero-3-phosphoethanolamine <=> sn-glycero-3-phosphoethanolamine zwitterion + fatty acid anion in the intracellular. L-2-Lysophosphatidylethanolamine aldehydohydrolase (EC 3.1.1.5), encoded by BATR1942_13040.
- H2O + 2-acylglycerophosphocholine <=> H(+) + L-alpha-glycerophosphocholine + fatty acid anion in the intracellular. R02744 (EC 3.1.1.5), encoded by BATR1942_13040 or MetaCyc_GHTA_2607_MONOMER or MetaCyc_GHTA_4197_MONOMER.
- H2O + 1-acylglycerophosphocholine <=> L-alpha-glycerophosphocholine + fatty acid anion in the intracellular. 1-Acyl-sn-glycero-3-phosphocholine acylhydrolase (EC 3.1.1.4, 3.1.1.5), encoded by BATR1942_13040.
- H2O + L-alpha-glycerophosphocholine <=> H(+) + sn-glycerol 3-phosphate(2-) + choline in the intracellular. sn-Glycero-3-phosphocholine glycerophosphohydrolase (EC 3.1.4.2, 3.1.4.46), encoded by BATR1942_02435 or BATR1942_08010 or BATR1942_10395 or BATR1942_19670.
- H(+) + NADH(2-) + glycerone phosphate <=> sn-glycerol 3-phosphate(2-) + NAD(+) in the intracellular. sn-Glycerol-3-phosphate:NAD+ 2-oxidoreductase (EC 1.1.1.261, 1.1.1.8, 1.1.1.94), encoded by BATR1942_09285 or MetaCyc_GHTA_472_MONOMER.
- H(+) + NADPH + glycerone phosphate <=> NADP(+) + sn-glycerol 3-phosphate(2-) in the intracellular. sn-Glycerol-3-phosphate:NADP+ 2-oxidoreductase (EC 1.1.1.261, 1.1.1.94), encoded by BATR1942_09285 or MetaCyc_GHTA_472_MONOMER or MetaCyc_GHTA_1858_MONOMER.
- H(+) + sn-glycerol 3-phosphate(2-) + FAD <=> H(+) + FADH2 + glycerone phosphate in the intracellular. sn-Glycerol-3-phosphate:(acceptor) 2-oxidoreductase (EC 1.1.5.3, 1.1.99.5), encoded by BATR1942_02250.
- H(+) + diphosphate(3-) + CDP-glycerol(2-) <=> H(+) + CTP(3-) + sn-glycerol 3-phosphate(2-) in the intracellular. CTP:sn-glycerol-3-phosphate cytidylyltransferase (EC 2.7.7.39), encoded by BATR1942_15760 or MetaCyc_GHTA_3986_MONOMER.
- H(+) + a 1,2-diacylglycerol-3-phosphate + CDP <=> 1,2-diacyl-sn-glycerol + CTP(3-) in the intracellular. CTP:1,2-diacyl-sn-glycerol 3-phosphotransferase (EC 2.7.1.174), encoded by BATR1942_10965.
- H(+) + a 1,2-diacylglycerol-3-phosphate + ADP <=> ATP + 1,2-diacyl-sn-glycerol in the intracellular. ATP:1,2-diacylglycerol 3-phosphotransferase (EC 2.7.1.107), encoded by BATR1942_10965 or MetaCyc_GHTA_2063_MONOMER.
- 1,2-diacyl-sn-glycerol + phosphate <=> a 1,2-diacylglycerol-3-phosphate + H2O in the intracellular. 1,2-diacyl-sn-glycerol 3-phosphate phosphohydrolase (EC 3.1.3.4, 3.1.3.81), encoded by BATR1942_10965.
- H(+) + CMP + 3-(3-sn-phosphatidyl)-sn-glycerol 1-phosphate <=> a CDP-diacylglycerol + sn-glycerol 3-phosphate(2-) in the intracellular. CDP-diacylglycerol:sn-glycerol-3-phosphate 3-phosphatidyltransferase (EC 2.7.8.5), encoded by BATR1942_06260 or MetaCyc_GHTA_1273_MONOMER.
- H(+) + CMP + a cardiolipin <=> a CDP-diacylglycerol + sn-glycerol 3-phosphate(2-) in the intracellular. CDP-diacylglycerol:phosphatidylglycerol 3-phosphatidyltransferase (EC 2.7.8.-, 2.7.8.5), encoded by BATR1942_16250 or BATR1942_16555 or BATR1942_16580 or MetaCyc_GHTA_3328_MONOMER or MetaCyc_GHTA_3333_MONOMER.
- alditol + a cardiolipin <=> 2 sn-glycerol 3-phosphate(2-) in the intracellular. R07390 (EC 2.7.8.-), encoded by BATR1942_16250 or BATR1942_16555 or BATR1942_16580 or MetaCyc_GHTA_3328_MONOMER or MetaCyc_GHTA_3333_MONOMER.
- H2O + 3-(3-sn-phosphatidyl)-sn-glycerol 1-phosphate <=> sn-glycerol 3-phosphate(2-) + phosphate in the intracellular. Phosphatidylglycerophosphate phosphohydrolase (EC 3.1.3.27), encoded by MetaCyc_GHTA_1754_MONOMER or MetaCyc_GHTA_2812_MONOMER.
- H(+) + 3-sn-phosphatidyl-L-serine <=> CO(2) + sn-glycero-3-phosphoethanolamine zwitterion in the intracellular. Phsophatidyl-L-serine carboxy-lyase (EC 4.1.1.65), encoded by BATR1942_19780 or MetaCyc_GHTA_3999_MONOMER.

Genes: BATR1942_19770, MetaCyc_GHTA_3997_MONOMER, BATR1942_02390, BATR1942_08750, MetaCyc_GHTA_500_MONOMER, BATR1942_05740, BATR1942_07070, MetaCyc_GHTA_1169_MONOMER, MetaCyc_GHTA_1433_MONOMER, BATR1942_10965, MetaCyc_GHTA_2063_MONOMER, BATR1942_02435, BATR1942_08010, BATR1942_10395, BATR1942_19670, BATR1942_09285, MetaCyc_GHTA_472_MONOMER, MetaCyc_GHTA_1858_MONOMER, BATR1942_02250, BATR1942_13040, BATR1942_06070, MetaCyc_GHTA_1235_MONOMER, BATR1942_15760, MetaCyc_GHTA_3986_MONOMER, MetaCyc_GHTA_2607_MONOMER, MetaCyc_GHTA_4197_MONOMER, BATR1942_19780, MetaCyc_GHTA_3999_MONOMER, BATR1942_06260, MetaCyc_GHTA_1273_MONOMER, BATR1942_16250, BATR1942_16555, BATR1942_16580, MetaCyc_GHTA_3328_MONOMER, MetaCyc_GHTA_3333_MONOMER, MetaCyc_GHTA_1754_MONOMER, MetaCyc_GHTA_2812_MONOMER